Galactosylceramide sulfotransferase (gene GAL3ST1, UniProt Q99999, HMDBP00318, locus 22q12.2); also called 3'-phosphoadenosine-5'-phosphosulfate:GalCer sulfotransferase, 3'-phosphoadenylylsulfate:galactosylceramide 3'-sulfotransferase, Cerebroside sulfotransferase, GalCer sulfotransferase (part 1 of 2)

Organism: Homo sapiens
Type: enzyme
EC: 2.8.2.11
Location: Golgi apparatus membrane; Single-pass type II membrane protein
General function: Involved in galactosylceramide sulfotransferase activity
Specific function: Catalyzes the sulfation of membrane glycolipids. Seems to prefer beta-glycosides at the non-reducing termini of sugar chains attached to a lipid moiety. Catalyzes the synthesis of galactosylceramide sulfate (sulfatide), a major lipid component of the myelin sheath and of monogalactosylalkylacylglycerol sulfate (seminolipid), present in spermatocytes (By similarity). Also acts on lactosylceramide, galactosyl 1-alkyl-2-sn-glycerol and galactosyl diacylglycerol (in vitro).
Domains: Gal-3-0_sulfotr (PF06990)

Reactions:
Phosphoadenosine phosphosulfate + a galactosylceramide = Adenosine 3',5'-diphosphate + a galactosylceramidesulfate (experimental data)
Phosphoadenosine phosphosulfate + monogalactosylalkylacylglycerol = Adenosine 3',5'-diphosphate + monogalactosylalkylacylglycerol sulfate (experimental data)
reaction R04017 (experimental data)
Phosphoadenosine phosphosulfate + Digalactosylceramide = Adenosine 3',5'-diphosphate + Digalactosylceramidesulfate (experimental data; R05105)

Associated metabolites:
3-O-Sulfogalactosylceramide (d18:1/24:0); Galactosylceramide (d18:1/16:0); Galactosylceramide (d18:1/18:0); Galactosylceramide (d18:1/20:0); Galactosylceramide (d18:1/22:0); Galactosylceramide (d18:1/24:1(15Z)); Galactosylceramide (d18:1/26:1(17Z)); Galactosylceramide (d18:1/18:1(9Z)); Adenosine 3',5'-diphosphate; Phosphoadenosine phosphosulfate; Galabiosylceramide (d18:1/9Z-18:1); Galabiosylceramide (d18:1/16:0); Galabiosylceramide (d18:1/18:0); Galabiosylceramide (d18:1/20:0); Galabiosylceramide (d18:1/22:0); Galabiosylceramide (d18:1/24:1(15Z)); Galabiosylceramide (d18:1/26:1(17Z)); Galabiosylceramide (d18:1/26:0); Galabiosylceramide (d18:1/24:0); Galabiosylceramide (d18:1/25:0); DG(14:0/14:0/0:0); DG(14:0/14:1(9Z)/0:0); DG(14:0/15:0/0:0); DG(14:0/16:0/0:0); DG(14:0/16:1(9Z)/0:0); DG(14:0/18:0/0:0); DG(14:0/18:1(11Z)/0:0); DG(14:0/18:1(9Z)/0:0); DG(14:0/18:2(9Z,12Z)/0:0); DG(14:0/18:3(6Z,9Z,12Z)/0:0); DG(14:0/18:3(9Z,12Z,15Z)/0:0); DG(14:0/18:4(6Z,9Z,12Z,15Z)/0:0); DG(14:0/20:0/0:0); DG(14:0/20:1(11Z)/0:0); DG(14:0/20:2(11Z,14Z)/0:0); DG(14:0/20:3(5Z,8Z,11Z)/0:0); DG(14:0/20:3(8Z,11Z,14Z)/0:0); DG(14:0/20:4(5Z,8Z,11Z,14Z)/0:0); DG(14:0/20:4(8Z,11Z,14Z,17Z)/0:0); DG(14:0/20:5(5Z,8Z,11Z,14Z,17Z)/0:0); DG(14:0/22:0/0:0); DG(14:0/22:1(13Z)/0:0); DG(14:0/22:2(13Z,16Z)/0:0); DG(14:0/22:4(7Z,10Z,13Z,16Z)/0:0); DG(14:0/22:5(4Z,7Z,10Z,13Z,16Z)/0:0); DG(14:0/22:5(7Z,10Z,13Z,16Z,19Z)/0:0); DG(14:0/22:6(4Z,7Z,10Z,13Z,16Z,19Z)/0:0); DG(14:0/24:0/0:0); DG(14:0/24:1(15Z)/0:0); DG(14:1(9Z)/14:0/0:0); DG(14:1(9Z)/14:1(9Z)/0:0); DG(14:1(9Z)/15:0/0:0); DG(14:1(9Z)/16:0/0:0); DG(14:1(9Z)/16:1(9Z)/0:0); DG(14:1(9Z)/18:0/0:0); DG(14:1(9Z)/18:1(11Z)/0:0); DG(14:1(9Z)/18:1(9Z)/0:0); DG(14:1(9Z)/18:2(9Z,12Z)/0:0); DG(14:1(9Z)/18:3(6Z,9Z,12Z)/0:0); DG(14:1(9Z)/18:3(9Z,12Z,15Z)/0:0); DG(14:1(9Z)/18:4(6Z,9Z,12Z,15Z)/0:0); DG(14:1(9Z)/20:0/0:0); DG(14:1(9Z)/20:1(11Z)/0:0); DG(14:1(9Z)/20:2(11Z,14Z)/0:0); DG(14:1(9Z)/20:3(5Z,8Z,11Z)/0:0); DG(14:1(9Z)/20:3(8Z,11Z,14Z)/0:0); DG(14:1(9Z)/20:4(5Z,8Z,11Z,14Z)/0:0); DG(14:1(9Z)/20:4(8Z,11Z,14Z,17Z)/0:0); DG(14:1(9Z)/20:5(5Z,8Z,11Z,14Z,17Z)/0:0); DG(14:1(9Z)/22:0/0:0); DG(14:1(9Z)/22:1(13Z)/0:0); DG(14:1(9Z)/22:2(13Z,16Z)/0:0); DG(14:1(9Z)/22:4(7Z,10Z,13Z,16Z)/0:0); DG(14:1(9Z)/22:5(4Z,7Z,10Z,13Z,16Z)/0:0); DG(14:1(9Z)/22:5(7Z,10Z,13Z,16Z,19Z)/0:0); DG(14:1(9Z)/22:6(4Z,7Z,10Z,13Z,16Z,19Z)/0:0); DG(14:1(9Z)/24:0/0:0); DG(14:1(9Z)/24:1(15Z)/0:0); DG(15:0/14:0/0:0); DG(15:0/14:1(9Z)/0:0); DG(15:0/15:0/0:0); DG(15:0/16:0/0:0); DG(15:0/16:1(9Z)/0:0); DG(15:0/18:0/0:0); DG(15:0/18:1(11Z)/0:0); DG(15:0/18:1(9Z)/0:0); DG(15:0/18:2(9Z,12Z)/0:0); DG(15:0/18:3(6Z,9Z,12Z)/0:0); DG(15:0/18:3(9Z,12Z,15Z)/0:0); DG(15:0/18:4(6Z,9Z,12Z,15Z)/0:0); DG(15:0/20:0/0:0); DG(15:0/20:1(11Z)/0:0); DG(15:0/20:2(11Z,14Z)/0:0); DG(15:0/20:3(5Z,8Z,11Z)/0:0); DG(15:0/20:3(8Z,11Z,14Z)/0:0); DG(15:0/20:4(5Z,8Z,11Z,14Z)/0:0); DG(15:0/20:4(8Z,11Z,14Z,17Z)/0:0); DG(15:0/20:5(5Z,8Z,11Z,14Z,17Z)/0:0); DG(15:0/22:0/0:0); DG(15:0/22:1(13Z)/0:0); DG(15:0/22:2(13Z,16Z)/0:0); DG(15:0/22:4(7Z,10Z,13Z,16Z)/0:0); DG(15:0/22:5(4Z,7Z,10Z,13Z,16Z)/0:0); DG(15:0/22:5(7Z,10Z,13Z,16Z,19Z)/0:0); DG(15:0/22:6(4Z,7Z,10Z,13Z,16Z,19Z)/0:0); DG(15:0/24:0/0:0); DG(15:0/24:1(15Z)/0:0); DG(16:0/14:0/0:0); DG(16:0/14:1(9Z)/0:0); DG(16:0/15:0/0:0); DG(16:0/16:0/0:0); DG(16:0/16:1(9Z)/0:0); DG(16:0/18:0/0:0); DG(16:0/18:1(11Z)/0:0); DG(16:0/18:1(9Z)/0:0); DG(16:0/18:2(9Z,12Z)/0:0); DG(16:0/18:3(6Z,9Z,12Z)/0:0); DG(16:0/18:3(9Z,12Z,15Z)/0:0); DG(16:0/18:4(6Z,9Z,12Z,15Z)/0:0); DG(16:0/20:0/0:0); DG(16:0/20:1(11Z)/0:0); DG(16:0/20:2(11Z,14Z)/0:0); DG(16:0/20:3(5Z,8Z,11Z)/0:0); DG(16:0/20:3(8Z,11Z,14Z)/0:0); DG(16:0/20:4(5Z,8Z,11Z,14Z)/0:0); DG(16:0/20:4(8Z,11Z,14Z,17Z)/0:0); DG(16:0/20:5(5Z,8Z,11Z,14Z,17Z)/0:0); DG(16:0/22:0/0:0); DG(16:0/22:1(13Z)/0:0); DG(16:0/22:2(13Z,16Z)/0:0); DG(16:0/22:4(7Z,10Z,13Z,16Z)/0:0); DG(16:0/22:5(4Z,7Z,10Z,13Z,16Z)/0:0); DG(16:0/22:5(7Z,10Z,13Z,16Z,19Z)/0:0); DG(16:0/22:6(4Z,7Z,10Z,13Z,16Z,19Z)/0:0); DG(16:0/24:0/0:0); DG(16:0/24:1(15Z)/0:0); DG(16:1(9Z)/14:0/0:0); DG(16:1(9Z)/14:1(9Z)/0:0); DG(16:1(9Z)/15:0/0:0); DG(16:1(9Z)/16:0/0:0); DG(16:1(9Z)/16:1(9Z)/0:0); DG(16:1(9Z)/18:0/0:0); DG(16:1(9Z)/18:1(11Z)/0:0); DG(16:1(9Z)/18:1(9Z)/0:0); DG(16:1(9Z)/18:2(9Z,12Z)/0:0); DG(16:1(9Z)/18:3(6Z,9Z,12Z)/0:0); DG(16:1(9Z)/18:3(9Z,12Z,15Z)/0:0); DG(16:1(9Z)/18:4(6Z,9Z,12Z,15Z)/0:0); DG(16:1(9Z)/20:0/0:0); DG(16:1(9Z)/20:1(11Z)/0:0); DG(16:1(9Z)/20:2(11Z,14Z)/0:0); DG(16:1(9Z)/20:3(5Z,8Z,11Z)/0:0); DG(16:1(9Z)/20:3(8Z,11Z,14Z)/0:0); DG(16:1(9Z)/20:4(5Z,8Z,11Z,14Z)/0:0); DG(16:1(9Z)/20:4(8Z,11Z,14Z,17Z)/0:0); DG(16:1(9Z)/20:5(5Z,8Z,11Z,14Z,17Z)/0:0); DG(16:1(9Z)/22:0/0:0); DG(16:1(9Z)/22:1(13Z)/0:0); DG(16:1(9Z)/22:2(13Z,16Z)/0:0); DG(16:1(9Z)/22:4(7Z,10Z,13Z,16Z)/0:0); DG(16:1(9Z)/22:5(4Z,7Z,10Z,13Z,16Z)/0:0); DG(16:1(9Z)/22:5(7Z,10Z,13Z,16Z,19Z)/0:0); DG(16:1(9Z)/22:6(4Z,7Z,10Z,13Z,16Z,19Z)/0:0); DG(16:1(9Z)/24:0/0:0); DG(16:1(9Z)/24:1(15Z)/0:0); DG(18:0/14:0/0:0); DG(18:0/14:1(9Z)/0:0); DG(18:0/15:0/0:0); DG(18:0/16:0/0:0); DG(18:0/16:1(9Z)/0:0); DG(18:0/18:0/0:0); DG(18:0/18:1(11Z)/0:0); DG(18:0/18:1(9Z)/0:0); DG(18:0/18:2(9Z,12Z)/0:0); DG(18:0/18:3(6Z,9Z,12Z)/0:0); DG(18:0/18:3(9Z,12Z,15Z)/0:0); DG(18:0/18:4(6Z,9Z,12Z,15Z)/0:0); DG(18:0/20:0/0:0); DG(18:0/20:1(11Z)/0:0); DG(18:0/20:2(11Z,14Z)/0:0); DG(18:0/20:3(5Z,8Z,11Z)/0:0); DG(18:0/20:3(8Z,11Z,14Z)/0:0); DG(18:0/20:4(5Z,8Z,11Z,14Z)/0:0); DG(18:0/20:4(8Z,11Z,14Z,17Z)/0:0); DG(18:0/20:5(5Z,8Z,11Z,14Z,17Z)/0:0); DG(18:0/22:0/0:0); DG(18:0/22:1(13Z)/0:0); DG(18:0/22:2(13Z,16Z)/0:0); DG(18:0/22:4(7Z,10Z,13Z,16Z)/0:0); DG(18:0/22:5(4Z,7Z,10Z,13Z,16Z)/0:0); DG(18:0/22:5(7Z,10Z,13Z,16Z,19Z)/0:0); DG(18:0/22:6(4Z,7Z,10Z,13Z,16Z,19Z)/0:0); DG(18:0/24:0/0:0); DG(18:0/24:1(15Z)/0:0); DG(18:1(11Z)/14:0/0:0); DG(18:1(11Z)/14:1(9Z)/0:0); DG(18:1(11Z)/15:0/0:0); DG(18:1(11Z)/16:0/0:0); DG(18:1(11Z)/16:1(9Z)/0:0); DG(18:1(11Z)/18:0/0:0); DG(18:1(11Z)/18:1(11Z)/0:0); DG(18:1(11Z)/18:1(9Z)/0:0); DG(18:1(11Z)/18:2(9Z,12Z)/0:0); DG(18:1(11Z)/18:3(6Z,9Z,12Z)/0:0); DG(18:1(11Z)/18:3(9Z,12Z,15Z)/0:0); DG(18:1(11Z)/18:4(6Z,9Z,12Z,15Z)/0:0); DG(18:1(11Z)/20:0/0:0); DG(18:1(11Z)/20:1(11Z)/0:0); DG(18:1(11Z)/20:2(11Z,14Z)/0:0); DG(18:1(11Z)/20:3(5Z,8Z,11Z)/0:0); DG(18:1(11Z)/20:3(8Z,11Z,14Z)/0:0); DG(18:1(11Z)/20:4(5Z,8Z,11Z,14Z)/0:0); DG(18:1(11Z)/20:4(8Z,11Z,14Z,17Z)/0:0); DG(18:1(11Z)/20:5(5Z,8Z,11Z,14Z,17Z)/0:0); DG(18:1(11Z)/22:0/0:0); DG(18:1(11Z)/22:1(13Z)/0:0); DG(18:1(11Z)/22:2(13Z,16Z)/0:0); DG(18:1(11Z)/22:4(7Z,10Z,13Z,16Z)/0:0); DG(18:1(11Z)/22:5(4Z,7Z,10Z,13Z,16Z)/0:0); DG(18:1(11Z)/22:5(7Z,10Z,13Z,16Z,19Z)/0:0); DG(18:1(11Z)/22:6(4Z,7Z,10Z,13Z,16Z,19Z)/0:0); DG(18:1(11Z)/24:0/0:0); DG(18:1(11Z)/24:1(15Z)/0:0); DG(18:1(9Z)/14:0/0:0); DG(18:1(9Z)/14:1(9Z)/0:0); DG(18:1(9Z)/15:0/0:0); DG(18:1(9Z)/16:0/0:0); DG(18:1(9Z)/16:1(9Z)/0:0); DG(18:1(9Z)/18:0/0:0); DG(18:1(9Z)/18:1(11Z)/0:0); DG(18:1(9Z)/18:1(9Z)/0:0); DG(18:1(9Z)/18:2(9Z,12Z)/0:0); DG(18:1(9Z)/18:3(6Z,9Z,12Z)/0:0); DG(18:1(9Z)/18:3(9Z,12Z,15Z)/0:0); DG(18:1(9Z)/18:4(6Z,9Z,12Z,15Z)/0:0); DG(18:1(9Z)/20:0/0:0); DG(18:1(9Z)/20:1(11Z)/0:0); DG(18:1(9Z)/20:2(11Z,14Z)/0:0); DG(18:1(9Z)/20:3(5Z,8Z,11Z)/0:0); DG(18:1(9Z)/20:3(8Z,11Z,14Z)/0:0); DG(18:1(9Z)/20:4(5Z,8Z,11Z,14Z)/0:0); DG(18:1(9Z)/20:4(8Z,11Z,14Z,17Z)/0:0); DG(18:1(9Z)/20:5(5Z,8Z,11Z,14Z,17Z)/0:0); DG(18:1(9Z)/22:0/0:0); DG(18:1(9Z)/22:1(13Z)/0:0); DG(18:1(9Z)/22:2(13Z,16Z)/0:0); DG(18:1(9Z)/22:4(7Z,10Z,13Z,16Z)/0:0); DG(18:1(9Z)/22:5(4Z,7Z,10Z,13Z,16Z)/0:0); DG(18:1(9Z)/22:5(7Z,10Z,13Z,16Z,19Z)/0:0); DG(18:1(9Z)/22:6(4Z,7Z,10Z,13Z,16Z,19Z)/0:0); DG(18:1(9Z)/24:0/0:0); DG(18:1(9Z)/24:1(15Z)/0:0); DG(18:2(9Z,12Z)/14:0/0:0); DG(18:2(9Z,12Z)/14:1(9Z)/0:0); DG(18:2(9Z,12Z)/15:0/0:0); DG(18:2(9Z,12Z)/16:0/0:0); DG(18:2(9Z,12Z)/16:1(9Z)/0:0); DG(18:2(9Z,12Z)/18:0/0:0); DG(18:2(9Z,12Z)/18:1(11Z)/0:0); DG(18:2(9Z,12Z)/18:1(9Z)/0:0); DG(18:2(9Z,12Z)/18:2(9Z,12Z)/0:0); DG(18:2(9Z,12Z)/18:3(6Z,9Z,12Z)/0:0); DG(18:2(9Z,12Z)/18:3(9Z,12Z,15Z)/0:0); DG(18:2(9Z,12Z)/18:4(6Z,9Z,12Z,15Z)/0:0); DG(18:2(9Z,12Z)/20:0/0:0); DG(18:2(9Z,12Z)/20:1(11Z)/0:0); DG(18:2(9Z,12Z)/20:2(11Z,14Z)/0:0); DG(18:2(9Z,12Z)/20:3(5Z,8Z,11Z)/0:0); DG(18:2(9Z,12Z)/20:3(8Z,11Z,14Z)/0:0); DG(18:2(9Z,12Z)/20:4(5Z,8Z,11Z,14Z)/0:0); DG(18:2(9Z,12Z)/20:4(8Z,11Z,14Z,17Z)/0:0); DG(18:2(9Z,12Z)/20:5(5Z,8Z,11Z,14Z,17Z)/0:0); DG(18:2(9Z,12Z)/22:0/0:0); DG(18:2(9Z,12Z)/22:1(13Z)/0:0); DG(18:2(9Z,12Z)/22:2(13Z,16Z)/0:0); DG(18:2(9Z,12Z)/22:4(7Z,10Z,13Z,16Z)/0:0); DG(18:2(9Z,12Z)/22:5(4Z,7Z,10Z,13Z,16Z)/0:0); DG(18:2(9Z,12Z)/22:5(7Z,10Z,13Z,16Z,19Z)/0:0); DG(18:2(9Z,12Z)/22:6(4Z,7Z,10Z,13Z,16Z,19Z)/0:0); DG(18:2(9Z,12Z)/24:0/0:0); DG(18:2(9Z,12Z)/24:1(15Z)/0:0); DG(18:3(6Z,9Z,12Z)/14:0/0:0); DG(18:3(6Z,9Z,12Z)/14:1(9Z)/0:0); DG(18:3(6Z,9Z,12Z)/15:0/0:0); DG(18:3(6Z,9Z,12Z)/16:0/0:0); DG(18:3(6Z,9Z,12Z)/16:1(9Z)/0:0); DG(18:3(6Z,9Z,12Z)/18:0/0:0); DG(18:3(6Z,9Z,12Z)/18:1(11Z)/0:0); DG(18:3(6Z,9Z,12Z)/18:1(9Z)/0:0); DG(18:3(6Z,9Z,12Z)/18:2(9Z,12Z)/0:0); DG(18:3(6Z,9Z,12Z)/18:3(6Z,9Z,12Z)/0:0); DG(18:3(6Z,9Z,12Z)/18:3(9Z,12Z,15Z)/0:0); DG(18:3(6Z,9Z,12Z)/18:4(6Z,9Z,12Z,15Z)/0:0); DG(18:3(6Z,9Z,12Z)/20:0/0:0); DG(18:3(6Z,9Z,12Z)/20:1(11Z)/0:0); DG(18:3(6Z,9Z,12Z)/20:2(11Z,14Z)/0:0); DG(18:3(6Z,9Z,12Z)/20:3(5Z,8Z,11Z)/0:0); DG(18:3(6Z,9Z,12Z)/20:3(8Z,11Z,14Z)/0:0); DG(18:3(6Z,9Z,12Z)/20:4(5Z,8Z,11Z,14Z)/0:0); DG(18:3(6Z,9Z,12Z)/20:4(8Z,11Z,14Z,17Z)/0:0); DG(18:3(6Z,9Z,12Z)/20:5(5Z,8Z,11Z,14Z,17Z)/0:0); DG(18:3(6Z,9Z,12Z)/22:0/0:0); DG(18:3(6Z,9Z,12Z)/22:1(13Z)/0:0); DG(18:3(6Z,9Z,12Z)/22:2(13Z,16Z)/0:0); DG(18:3(6Z,9Z,12Z)/22:4(7Z,10Z,13Z,16Z)/0:0); DG(18:3(6Z,9Z,12Z)/22:5(4Z,7Z,10Z,13Z,16Z)/0:0); DG(18:3(6Z,9Z,12Z)/22:5(7Z,10Z,13Z,16Z,19Z)/0:0); DG(18:3(6Z,9Z,12Z)/22:6(4Z,7Z,10Z,13Z,16Z,19Z)/0:0); DG(18:3(6Z,9Z,12Z)/24:0/0:0); DG(18:3(6Z,9Z,12Z)/24:1(15Z)/0:0); DG(18:3(9Z,12Z,15Z)/14:0/0:0); DG(18:3(9Z,12Z,15Z)/14:1(9Z)/0:0); DG(18:3(9Z,12Z,15Z)/15:0/0:0); DG(18:3(9Z,12Z,15Z)/16:0/0:0); DG(18:3(9Z,12Z,15Z)/16:1(9Z)/0:0); DG(18:3(9Z,12Z,15Z)/18:0/0:0); DG(18:3(9Z,12Z,15Z)/18:1(11Z)/0:0); DG(18:3(9Z,12Z,15Z)/18:1(9Z)/0:0); DG(18:3(9Z,12Z,15Z)/18:2(9Z,12Z)/0:0); DG(18:3(9Z,12Z,15Z)/18:3(6Z,9Z,12Z)/0:0); DG(18:3(9Z,12Z,15Z)/18:3(9Z,12Z,15Z)/0:0); DG(18:3(9Z,12Z,15Z)/18:4(6Z,9Z,12Z,15Z)/0:0); DG(18:3(9Z,12Z,15Z)/20:0/0:0); DG(18:3(9Z,12Z,15Z)/20:1(11Z)/0:0); DG(18:3(9Z,12Z,15Z)/20:2(11Z,14Z)/0:0); DG(18:3(9Z,12Z,15Z)/20:3(5Z,8Z,11Z)/0:0); DG(18:3(9Z,12Z,15Z)/20:3(8Z,11Z,14Z)/0:0); DG(18:3(9Z,12Z,15Z)/20:4(5Z,8Z,11Z,14Z)/0:0); DG(18:3(9Z,12Z,15Z)/20:4(8Z,11Z,14Z,17Z)/0:0); DG(18:3(9Z,12Z,15Z)/20:5(5Z,8Z,11Z,14Z,17Z)/0:0); DG(18:3(9Z,12Z,15Z)/22:0/0:0); DG(18:3(9Z,12Z,15Z)/22:1(13Z)/0:0); DG(18:3(9Z,12Z,15Z)/22:2(13Z,16Z)/0:0); DG(18:3(9Z,12Z,15Z)/22:4(7Z,10Z,13Z,16Z)/0:0); DG(18:3(9Z,12Z,15Z)/22:5(4Z,7Z,10Z,13Z,16Z)/0:0); DG(18:3(9Z,12Z,15Z)/22:5(7Z,10Z,13Z,16Z,19Z)/0:0); DG(18:3(9Z,12Z,15Z)/22:6(4Z,7Z,10Z,13Z,16Z,19Z)/0:0); DG(18:3(9Z,12Z,15Z)/24:0/0:0); DG(18:3(9Z,12Z,15Z)/24:1(15Z)/0:0); DG(18:4(6Z,9Z,12Z,15Z)/14:0/0:0); DG(18:4(6Z,9Z,12Z,15Z)/14:1(9Z)/0:0); DG(18:4(6Z,9Z,12Z,15Z)/15:0/0:0); DG(18:4(6Z,9Z,12Z,15Z)/16:0/0:0); DG(18:4(6Z,9Z,12Z,15Z)/16:1(9Z)/0:0); DG(18:4(6Z,9Z,12Z,15Z)/18:0/0:0); DG(18:4(6Z,9Z,12Z,15Z)/18:1(11Z)/0:0); DG(18:4(6Z,9Z,12Z,15Z)/18:1(9Z)/0:0); DG(18:4(6Z,9Z,12Z,15Z)/18:2(9Z,12Z)/0:0); DG(18:4(6Z,9Z,12Z,15Z)/18:3(6Z,9Z,12Z)/0:0); DG(18:4(6Z,9Z,12Z,15Z)/18:3(9Z,12Z,15Z)/0:0); DG(18:4(6Z,9Z,12Z,15Z)/18:4(6Z,9Z,12Z,15Z)/0:0); DG(18:4(6Z,9Z,12Z,15Z)/20:0/0:0); DG(18:4(6Z,9Z,12Z,15Z)/20:1(11Z)/0:0); DG(18:4(6Z,9Z,12Z,15Z)/20:2(11Z,14Z)/0:0); DG(18:4(6Z,9Z,12Z,15Z)/20:3(5Z,8Z,11Z)/0:0); DG(18:4(6Z,9Z,12Z,15Z)/20:3(8Z,11Z,14Z)/0:0); DG(18:4(6Z,9Z,12Z,15Z)/20:4(5Z,8Z,11Z,14Z)/0:0); DG(18:4(6Z,9Z,12Z,15Z)/20:4(8Z,11Z,14Z,17Z)/0:0); DG(18:4(6Z,9Z,12Z,15Z)/20:5(5Z,8Z,11Z,14Z,17Z)/0:0); DG(18:4(6Z,9Z,12Z,15Z)/22:0/0:0); DG(18:4(6Z,9Z,12Z,15Z)/22:1(13Z)/0:0); DG(18:4(6Z,9Z,12Z,15Z)/22:2(13Z,16Z)/0:0); DG(18:4(6Z,9Z,12Z,15Z)/22:4(7Z,10Z,13Z,16Z)/0:0); DG(18:4(6Z,9Z,12Z,15Z)/22:5(4Z,7Z,10Z,13Z,16Z)/0:0); DG(18:4(6Z,9Z,12Z,15Z)/22:5(7Z,10Z,13Z,16Z,19Z)/0:0); DG(18:4(6Z,9Z,12Z,15Z)/22:6(4Z,7Z,10Z,13Z,16Z,19Z)/0:0); DG(18:4(6Z,9Z,12Z,15Z)/24:0/0:0); DG(18:4(6Z,9Z,12Z,15Z)/24:1(15Z)/0:0); DG(20:0/14:0/0:0); DG(20:0/14:1(9Z)/0:0); DG(20:0/15:0/0:0); DG(20:0/16:0/0:0); DG(20:0/16:1(9Z)/0:0); DG(20:0/18:0/0:0); DG(20:0/18:1(11Z)/0:0); DG(20:0/18:1(9Z)/0:0); DG(20:0/18:2(9Z,12Z)/0:0); DG(20:0/18:3(6Z,9Z,12Z)/0:0); DG(20:0/18:3(9Z,12Z,15Z)/0:0); DG(20:0/18:4(6Z,9Z,12Z,15Z)/0:0); DG(20:0/20:0/0:0); DG(20:0/20:1(11Z)/0:0); DG(20:0/20:2(11Z,14Z)/0:0); DG(20:0/20:3(5Z,8Z,11Z)/0:0); DG(20:0/20:3(8Z,11Z,14Z)/0:0); DG(20:0/20:4(5Z,8Z,11Z,14Z)/0:0); DG(20:0/20:4(8Z,11Z,14Z,17Z)/0:0); DG(20:0/20:5(5Z,8Z,11Z,14Z,17Z)/0:0); DG(20:0/22:0/0:0); DG(20:0/22:1(13Z)/0:0); DG(20:0/22:2(13Z,16Z)/0:0); DG(20:0/22:4(7Z,10Z,13Z,16Z)/0:0); DG(20:0/22:5(4Z,7Z,10Z,13Z,16Z)/0:0); DG(20:0/22:5(7Z,10Z,13Z,16Z,19Z)/0:0); DG(20:0/22:6(4Z,7Z,10Z,13Z,16Z,19Z)/0:0); DG(20:0/24:0/0:0); DG(20:0/24:1(15Z)/0:0); DG(20:1(11Z)/14:0/0:0); DG(20:1(11Z)/14:1(9Z)/0:0); DG(20:1(11Z)/15:0/0:0); DG(20:1(11Z)/16:0/0:0); DG(20:1(11Z)/16:1(9Z)/0:0); DG(20:1(11Z)/18:0/0:0); DG(20:1(11Z)/18:1(11Z)/0:0); DG(20:1(11Z)/18:1(9Z)/0:0); DG(20:1(11Z)/18:2(9Z,12Z)/0:0); DG(20:1(11Z)/18:3(6Z,9Z,12Z)/0:0); DG(20:1(11Z)/18:3(9Z,12Z,15Z)/0:0); DG(20:1(11Z)/18:4(6Z,9Z,12Z,15Z)/0:0); DG(20:1(11Z)/20:0/0:0); DG(20:1(11Z)/20:1(11Z)/0:0); DG(20:1(11Z)/20:2(11Z,14Z)/0:0); DG(20:1(11Z)/20:3(5Z,8Z,11Z)/0:0); DG(20:1(11Z)/20:3(8Z,11Z,14Z)/0:0); DG(20:1(11Z)/20:4(5Z,8Z,11Z,14Z)/0:0); DG(20:1(11Z)/20:4(8Z,11Z,14Z,17Z)/0:0); DG(20:1(11Z)/20:5(5Z,8Z,11Z,14Z,17Z)/0:0); DG(20:1(11Z)/22:0/0:0); DG(20:1(11Z)/22:1(13Z)/0:0); DG(20:1(11Z)/22:2(13Z,16Z)/0:0); DG(20:1(11Z)/22:4(7Z,10Z,13Z,16Z)/0:0); DG(20:1(11Z)/22:5(4Z,7Z,10Z,13Z,16Z)/0:0); DG(20:1(11Z)/22:5(7Z,10Z,13Z,16Z,19Z)/0:0); DG(20:1(11Z)/22:6(4Z,7Z,10Z,13Z,16Z,19Z)/0:0); DG(20:1(11Z)/24:0/0:0); DG(20:1(11Z)/24:1(15Z)/0:0); DG(20:2(11Z,14Z)/14:0/0:0); DG(20:2(11Z,14Z)/14:1(9Z)/0:0); DG(20:2(11Z,14Z)/15:0/0:0); DG(20:2(11Z,14Z)/16:0/0:0); DG(20:2(11Z,14Z)/16:1(9Z)/0:0); DG(20:2(11Z,14Z)/18:0/0:0); DG(20:2(11Z,14Z)/18:1(11Z)/0:0); DG(20:2(11Z,14Z)/18:1(9Z)/0:0); DG(20:2(11Z,14Z)/18:2(9Z,12Z)/0:0); DG(20:2(11Z,14Z)/18:3(6Z,9Z,12Z)/0:0); DG(20:2(11Z,14Z)/18:3(9Z,12Z,15Z)/0:0); DG(20:2(11Z,14Z)/18:4(6Z,9Z,12Z,15Z)/0:0); DG(20:2(11Z,14Z)/20:0/0:0); DG(20:2(11Z,14Z)/20:1(11Z)/0:0); DG(20:2(11Z,14Z)/20:2(11Z,14Z)/0:0); DG(20:2(11Z,14Z)/20:3(5Z,8Z,11Z)/0:0); DG(20:2(11Z,14Z)/20:3(8Z,11Z,14Z)/0:0); DG(20:2(11Z,14Z)/20:4(5Z,8Z,11Z,14Z)/0:0); DG(20:2(11Z,14Z)/20:4(8Z,11Z,14Z,17Z)/0:0); DG(20:2(11Z,14Z)/20:5(5Z,8Z,11Z,14Z,17Z)/0:0); DG(20:2(11Z,14Z)/22:0/0:0); DG(20:2(11Z,14Z)/22:1(13Z)/0:0); DG(20:2(11Z,14Z)/22:2(13Z,16Z)/0:0); DG(20:2(11Z,14Z)/22:4(7Z,10Z,13Z,16Z)/0:0); DG(20:2(11Z,14Z)/22:5(4Z,7Z,10Z,13Z,16Z)/0:0); DG(20:2(11Z,14Z)/22:5(7Z,10Z,13Z,16Z,19Z)/0:0); DG(20:2(11Z,14Z)/22:6(4Z,7Z,10Z,13Z,16Z,19Z)/0:0); DG(20:2(11Z,14Z)/24:0/0:0); DG(20:2(11Z,14Z)/24:1(15Z)/0:0); DG(20:3(5Z,8Z,11Z)/14:0/0:0); DG(20:3(5Z,8Z,11Z)/14:1(9Z)/0:0); DG(20:3(5Z,8Z,11Z)/15:0/0:0); DG(20:3(5Z,8Z,11Z)/16:0/0:0); DG(20:3(5Z,8Z,11Z)/16:1(9Z)/0:0); DG(20:3(5Z,8Z,11Z)/18:0/0:0); DG(20:3(5Z,8Z,11Z)/18:1(11Z)/0:0); DG(20:3(5Z,8Z,11Z)/18:1(9Z)/0:0); DG(20:3(5Z,8Z,11Z)/18:2(9Z,12Z)/0:0); DG(20:3(5Z,8Z,11Z)/18:3(6Z,9Z,12Z)/0:0); DG(20:3(5Z,8Z,11Z)/18:3(9Z,12Z,15Z)/0:0); DG(20:3(5Z,8Z,11Z)/18:4(6Z,9Z,12Z,15Z)/0:0); DG(20:3(5Z,8Z,11Z)/20:0/0:0); DG(20:3(5Z,8Z,11Z)/20:1(11Z)/0:0); DG(20:3(5Z,8Z,11Z)/20:2(11Z,14Z)/0:0); DG(20:3(5Z,8Z,11Z)/20:3(5Z,8Z,11Z)/0:0); DG(20:3(5Z,8Z,11Z)/20:3(8Z,11Z,14Z)/0:0); DG(20:3(5Z,8Z,11Z)/20:4(5Z,8Z,11Z,14Z)/0:0); DG(20:3(5Z,8Z,11Z)/20:4(8Z,11Z,14Z,17Z)/0:0); DG(20:3(5Z,8Z,11Z)/20:5(5Z,8Z,11Z,14Z,17Z)/0:0); DG(20:3(5Z,8Z,11Z)/22:0/0:0); DG(20:3(5Z,8Z,11Z)/22:1(13Z)/0:0); DG(20:3(5Z,8Z,11Z)/22:2(13Z,16Z)/0:0); DG(20:3(5Z,8Z,11Z)/22:4(7Z,10Z,13Z,16Z)/0:0); DG(20:3(5Z,8Z,11Z)/22:5(4Z,7Z,10Z,13Z,16Z)/0:0); DG(20:3(5Z,8Z,11Z)/22:5(7Z,10Z,13Z,16Z,19Z)/0:0); DG(20:3(5Z,8Z,11Z)/22:6(4Z,7Z,10Z,13Z,16Z,19Z)/0:0); DG(20:3(5Z,8Z,11Z)/24:0/0:0); DG(20:3(5Z,8Z,11Z)/24:1(15Z)/0:0); DG(20:3(8Z,11Z,14Z)/14:0/0:0); DG(20:3(8Z,11Z,14Z)/14:1(9Z)/0:0); DG(20:3(8Z,11Z,14Z)/15:0/0:0); DG(20:3(8Z,11Z,14Z)/16:0/0:0); DG(20:3(8Z,11Z,14Z)/16:1(9Z)/0:0); DG(20:3(8Z,11Z,14Z)/18:0/0:0); DG(20:3(8Z,11Z,14Z)/18:1(11Z)/0:0); DG(20:3(8Z,11Z,14Z)/18:1(9Z)/0:0); DG(20:3(8Z,11Z,14Z)/18:2(9Z,12Z)/0:0); DG(20:3(8Z,11Z,14Z)/18:3(6Z,9Z,12Z)/0:0); DG(20:3(8Z,11Z,14Z)/18:3(9Z,12Z,15Z)/0:0); DG(20:3(8Z,11Z,14Z)/18:4(6Z,9Z,12Z,15Z)/0:0); DG(20:3(8Z,11Z,14Z)/20:0/0:0); DG(20:3(8Z,11Z,14Z)/20:1(11Z)/0:0); DG(20:3(8Z,11Z,14Z)/20:2(11Z,14Z)/0:0); DG(20:3(8Z,11Z,14Z)/20:3(5Z,8Z,11Z)/0:0); DG(20:3(8Z,11Z,14Z)/20:3(8Z,11Z,14Z)/0:0); DG(20:3(8Z,11Z,14Z)/20:4(5Z,8Z,11Z,14Z)/0:0); DG(20:3(8Z,11Z,14Z)/20:4(8Z,11Z,14Z,17Z)/0:0); DG(20:3(8Z,11Z,14Z)/20:5(5Z,8Z,11Z,14Z,17Z)/0:0); DG(20:3(8Z,11Z,14Z)/22:0/0:0); DG(20:3(8Z,11Z,14Z)/22:1(13Z)/0:0); DG(20:3(8Z,11Z,14Z)/22:2(13Z,16Z)/0:0); DG(20:3(8Z,11Z,14Z)/22:4(7Z,10Z,13Z,16Z)/0:0); DG(20:3(8Z,11Z,14Z)/22:5(4Z,7Z,10Z,13Z,16Z)/0:0); DG(20:3(8Z,11Z,14Z)/22:5(7Z,10Z,13Z,16Z,19Z)/0:0); DG(20:3(8Z,11Z,14Z)/22:6(4Z,7Z,10Z,13Z,16Z,19Z)/0:0); DG(20:3(8Z,11Z,14Z)/24:0/0:0); DG(20:3(8Z,11Z,14Z)/24:1(15Z)/0:0); DG(20:4(5Z,8Z,11Z,14Z)/14:0/0:0); DG(20:4(5Z,8Z,11Z,14Z)/14:1(9Z)/0:0); DG(20:4(5Z,8Z,11Z,14Z)/15:0/0:0); DG(20:4(5Z,8Z,11Z,14Z)/16:0/0:0); DG(20:4(5Z,8Z,11Z,14Z)/16:1(9Z)/0:0); DG(20:4(5Z,8Z,11Z,14Z)/18:0/0:0); DG(20:4(5Z,8Z,11Z,14Z)/18:1(11Z)/0:0); DG(20:4(5Z,8Z,11Z,14Z)/18:1(9Z)/0:0); DG(20:4(5Z,8Z,11Z,14Z)/18:2(9Z,12Z)/0:0); DG(20:4(5Z,8Z,11Z,14Z)/18:3(6Z,9Z,12Z)/0:0); DG(20:4(5Z,8Z,11Z,14Z)/18:3(9Z,12Z,15Z)/0:0); DG(20:4(5Z,8Z,11Z,14Z)/18:4(6Z,9Z,12Z,15Z)/0:0); DG(20:4(5Z,8Z,11Z,14Z)/20:0/0:0); DG(20:4(5Z,8Z,11Z,14Z)/20:1(11Z)/0:0); DG(20:4(5Z,8Z,11Z,14Z)/20:2(11Z,14Z)/0:0); DG(20:4(5Z,8Z,11Z,14Z)/20:3(5Z,8Z,11Z)/0:0); DG(20:4(5Z,8Z,11Z,14Z)/20:3(8Z,11Z,14Z)/0:0); DG(20:4(5Z,8Z,11Z,14Z)/20:4(5Z,8Z,11Z,14Z)/0:0); DG(20:4(5Z,8Z,11Z,14Z)/20:4(8Z,11Z,14Z,17Z)/0:0); DG(20:4(5Z,8Z,11Z,14Z)/20:5(5Z,8Z,11Z,14Z,17Z)/0:0); DG(20:4(5Z,8Z,11Z,14Z)/22:0/0:0); DG(20:4(5Z,8Z,11Z,14Z)/22:1(13Z)/0:0); DG(20:4(5Z,8Z,11Z,14Z)/22:2(13Z,16Z)/0:0); DG(20:4(5Z,8Z,11Z,14Z)/22:4(7Z,10Z,13Z,16Z)/0:0); DG(20:4(5Z,8Z,11Z,14Z)/22:5(4Z,7Z,10Z,13Z,16Z)/0:0); DG(20:4(5Z,8Z,11Z,14Z)/22:5(7Z,10Z,13Z,16Z,19Z)/0:0); DG(20:4(5Z,8Z,11Z,14Z)/22:6(4Z,7Z,10Z,13Z,16Z,19Z)/0:0); DG(20:4(5Z,8Z,11Z,14Z)/24:0/0:0); DG(20:4(5Z,8Z,11Z,14Z)/24:1(15Z)/0:0); DG(20:4(8Z,11Z,14Z,17Z)/14:0/0:0); DG(20:4(8Z,11Z,14Z,17Z)/14:1(9Z)/0:0); DG(20:4(8Z,11Z,14Z,17Z)/15:0/0:0); DG(20:4(8Z,11Z,14Z,17Z)/16:0/0:0); DG(20:4(8Z,11Z,14Z,17Z)/16:1(9Z)/0:0); DG(20:4(8Z,11Z,14Z,17Z)/18:0/0:0); DG(20:4(8Z,11Z,14Z,17Z)/18:1(11Z)/0:0); DG(20:4(8Z,11Z,14Z,17Z)/18:1(9Z)/0:0); DG(20:4(8Z,11Z,14Z,17Z)/18:2(9Z,12Z)/0:0); DG(20:4(8Z,11Z,14Z,17Z)/18:3(6Z,9Z,12Z)/0:0); DG(20:4(8Z,11Z,14Z,17Z)/18:3(9Z,12Z,15Z)/0:0); DG(20:4(8Z,11Z,14Z,17Z)/18:4(6Z,9Z,12Z,15Z)/0:0); DG(20:4(8Z,11Z,14Z,17Z)/20:0/0:0); DG(20:4(8Z,11Z,14Z,17Z)/20:1(11Z)/0:0); DG(20:4(8Z,11Z,14Z,17Z)/20:2(11Z,14Z)/0:0); DG(20:4(8Z,11Z,14Z,17Z)/20:3(5Z,8Z,11Z)/0:0); DG(20:4(8Z,11Z,14Z,17Z)/20:3(8Z,11Z,14Z)/0:0); DG(20:4(8Z,11Z,14Z,17Z)/20:4(5Z,8Z,11Z,14Z)/0:0); DG(20:4(8Z,11Z,14Z,17Z)/20:4(8Z,11Z,14Z,17Z)/0:0); DG(20:4(8Z,11Z,14Z,17Z)/20:5(5Z,8Z,11Z,14Z,17Z)/0:0); DG(20:4(8Z,11Z,14Z,17Z)/22:0/0:0); DG(20:4(8Z,11Z,14Z,17Z)/22:1(13Z)/0:0); DG(20:4(8Z,11Z,14Z,17Z)/22:2(13Z,16Z)/0:0); DG(20:4(8Z,11Z,14Z,17Z)/22:4(7Z,10Z,13Z,16Z)/0:0); DG(20:4(8Z,11Z,14Z,17Z)/22:5(4Z,7Z,10Z,13Z,16Z)/0:0); DG(20:4(8Z,11Z,14Z,17Z)/22:5(7Z,10Z,13Z,16Z,19Z)/0:0); DG(20:4(8Z,11Z,14Z,17Z)/22:6(4Z,7Z,10Z,13Z,16Z,19Z)/0:0); DG(20:4(8Z,11Z,14Z,17Z)/24:0/0:0); DG(20:4(8Z,11Z,14Z,17Z)/24:1(15Z)/0:0); DG(20:5(5Z,8Z,11Z,14Z,17Z)/14:0/0:0); DG(20:5(5Z,8Z,11Z,14Z,17Z)/14:1(9Z)/0:0); DG(20:5(5Z,8Z,11Z,14Z,17Z)/15:0/0:0); DG(20:5(5Z,8Z,11Z,14Z,17Z)/16:0/0:0); DG(20:5(5Z,8Z,11Z,14Z,17Z)/16:1(9Z)/0:0); DG(20:5(5Z,8Z,11Z,14Z,17Z)/18:0/0:0); DG(20:5(5Z,8Z,11Z,14Z,17Z)/18:1(11Z)/0:0); DG(20:5(5Z,8Z,11Z,14Z,17Z)/18:1(9Z)/0:0); DG(20:5(5Z,8Z,11Z,14Z,17Z)/18:2(9Z,12Z)/0:0); DG(20:5(5Z,8Z,11Z,14Z,17Z)/18:3(6Z,9Z,12Z)/0:0); DG(20:5(5Z,8Z,11Z,14Z,17Z)/18:3(9Z,12Z,15Z)/0:0); DG(20:5(5Z,8Z,11Z,14Z,17Z)/18:4(6Z,9Z,12Z,15Z)/0:0); DG(20:5(5Z,8Z,11Z,14Z,17Z)/20:0/0:0); DG(20:5(5Z,8Z,11Z,14Z,17Z)/20:1(11Z)/0:0); DG(20:5(5Z,8Z,11Z,14Z,17Z)/20:2(11Z,14Z)/0:0); DG(20:5(5Z,8Z,11Z,14Z,17Z)/20:3(5Z,8Z,11Z)/0:0); DG(20:5(5Z,8Z,11Z,14Z,17Z)/20:3(8Z,11Z,14Z)/0:0); DG(20:5(5Z,8Z,11Z,14Z,17Z)/20:4(5Z,8Z,11Z,14Z)/0:0); DG(20:5(5Z,8Z,11Z,14Z,17Z)/20:4(8Z,11Z,14Z,17Z)/0:0); DG(20:5(5Z,8Z,11Z,14Z,17Z)/20:5(5Z,8Z,11Z,14Z,17Z)/0:0); DG(20:5(5Z,8Z,11Z,14Z,17Z)/22:0/0:0); DG(20:5(5Z,8Z,11Z,14Z,17Z)/22:1(13Z)/0:0); DG(20:5(5Z,8Z,11Z,14Z,17Z)/22:2(13Z,16Z)/0:0); DG(20:5(5Z,8Z,11Z,14Z,17Z)/22:4(7Z,10Z,13Z,16Z)/0:0); DG(20:5(5Z,8Z,11Z,14Z,17Z)/22:5(4Z,7Z,10Z,13Z,16Z)/0:0); DG(20:5(5Z,8Z,11Z,14Z,17Z)/22:5(7Z,10Z,13Z,16Z,19Z)/0:0); DG(20:5(5Z,8Z,11Z,14Z,17Z)/22:6(4Z,7Z,10Z,13Z,16Z,19Z)/0:0); DG(20:5(5Z,8Z,11Z,14Z,17Z)/24:0/0:0); DG(20:5(5Z,8Z,11Z,14Z,17Z)/24:1(15Z)/0:0)